Pathway: Sulfur cycle - Shewanella piezotolerans
KEGG pathway swp01320
Organism: Shewanella piezotolerans (Prokaryotes > Bacteria > other Gammaproteobacteria > Shewanella)
The steps and any description are KEGG's general ones. This genome's genes are matched to them by orthology.
Class: Pathway map

## Assimilatory sulfate reduction, sulfate => H2S (module M00176, complete in this genome)
1. Sulfate => Adenylyl sulfate. ATP + Sulfate <=> Diphosphate + Adenylyl sulfate (R00529, EC 2.7.7.4). Catalysed by sulfate adenylyltransferase subunit 1: swp_1589, swp_4057; sulfate adenylyltransferase subunit 2: swp_1588, swp_4058.
2. Adenylyl sulfate => 3'-Phosphoadenylyl sulfate. ATP + Adenylyl sulfate <=> ADP + 3'-Phosphoadenylyl sulfate (R00509, EC 2.7.1.25). Catalysed by adenylylsulfate kinase: swp_1592, swp_4055.
3. 3'-Phosphoadenylyl sulfate => Sulfite. Thioredoxin + 3'-Phosphoadenylyl sulfate <=> Thioredoxin disulfide + Sulfite + Adenosine 3',5'-bisphosphate (R02021, EC 1.8.4.8). Catalysed by phosphoadenosine phosphosulfate reductase: swp_0854.
4. Sulfite => Hydrogen sulfide. Hydrogen sulfide + 3 NADP+ + 3 H2O <=> Sulfite + 3 NADPH + 3 H+ (R00858, EC 1.8.1.2). Catalysed by sulfite reductase (NADPH) flavoprotein alpha-component: swp_0851; sulfite reductase (NADPH) hemoprotein beta-component: swp_0853.

## Further reactions
Thiosulfate => Tetrathionate. 2 Thiosulfate + 2 Ferricytochrome c <=> Tetrathionate + 2 Ferrocytochrome c (R00029, EC 1.8.2.2). Catalysed by thiosulfate dehydrogenase: swp_4554.
Hydrogen sulfide => L-Cysteine. O-Acetyl-L-serine + Hydrogen sulfide <=> L-Cysteine + Acetate (R00897, EC 2.5.1.47). Catalysed by cysteine synthase: swp_0635, swp_1961, swp_2377.
Links Tetrathionate and Thiosulfate. Tetrathionate + 2 e- <=> 2 Thiosulfate (R10150). Catalysed by tetrathionate reductase subunit A: swp_2146.
Links S,S-Dimethyl-beta-propiothetin and Acrylic acid + Dimethyl sulfide. S,S-Dimethyl-beta-propiothetin <=> Dimethyl sulfide + Acrylic acid (R02574, EC 4.4.1.3). Catalysed by dimethylpropiothetin dethiomethylase: swp_0222.

## Modules complete in this genome
Cysteine biosynthesis, serine => cysteine (M00021)
Assimilatory sulfate reduction, sulfate => H2S (M00176)
